Lactobacillus casei UW4 (Tjmoutinho/Lactobacillus): Nicotinate and nicotinamide metabolism
Organism: Lacticaseibacillus casei UW4
10 reactions and 9 genes.
The model file names no subsystems; reactions are grouped by the subsystem or pathway that their identifiers have in BiGG, VMH, KEGG or MetaCyc, so a group may be only a fragment of its pathway.

- Phosphate + N-Ribosylnicotinamide <=> H+ + Nicotinamide + Ribose 1-phosphate in the cytosol. N-Ribosylnicotinamide:orthophosphate ribosyltransferase (EC 2.4.2.1), encoded by 1051661_._3_._peg_._314.
- H2O + Nicotinamide => NH3 + Niacin in the cytosol. Nicotinamide amidohydrolase (EC 3.5.1.19, 3.5.1.4), encoded by 1051661_._3_._peg_._2605.
- Phosphate + Nicotinate D-ribonucleoside <=> H+ + Niacin + Ribose 1-phosphate in the cytosol. Nicotinate D-ribonucleoside:orthophosphate ribosyltransferase (EC 2.4.2.1), encoded by 1051661_._3_._peg_._314.
- PPi + Nicotinate ribonucleotide <=> PRPP + Niacin in the cytosol. Nicotinate D-ribonucleotide:diphosphate phosphoribosyltransferase (EC 2.4.2.11), encoded by 1051661_._3_._peg_._1798 or 1051661_._3_._peg_._2604.
- H+ + PRPP + Quinolinate => CO2 + PPi + Nicotinate ribonucleotide in the cytosol. Nicotinate-nucleotide:pyrophosphate phosphoribosyltransferase (carboxylating) (EC 2.4.2.19), encoded by 1051661_._3_._peg_._1078.
- ATP + Nicotinate ribonucleotide <=> PPi + Deamido-NAD in the cytosol. ATP:nicotinamide-nucleotide adenylyltransferase (EC 2.7.7.1, 2.7.7.18), encoded by 1051661_._3_._peg_._1653 or 1051661_._3_._peg_._1653.
- ATP + NH3 + Deamido-NAD => NAD + PPi + AMP + 2 H+ in the cytosol. deamido-NAD+:ammonia ligase (AMP-forming) (EC 6.3.1.5, 6.3.5.1), encoded by 1051661_._3_._peg_._1796.
- ATP + N-Ribosylnicotinamide <=> ADP + H+ + Nicotinamide ribonucleotide in the cytosol. ATP:N-ribosylnicotinamide 5'-phosphotransferase (EC 2.7.1.22), encoded by 1051661_._3_._peg_._1530.
- ATP + Nicotinamide ribonucleotide <=> NAD + PPi in the cytosol. ATP:nicotinamide-nucleotide adenylyltransferase (EC 2.7.7.1, 2.7.7.18), encoded by 1051661_._3_._peg_._1653.
- ATP + NAD <=> NADP + ADP + H+ in the cytosol. ATP:NAD+ 2'-phosphotransferase (EC 2.7.1.23), encoded by 1051661_._3_._peg_._798.

Genes: 1051661_._3_._peg_._1078, 1051661_._3_._peg_._2605, 1051661_._3_._peg_._1653, 1051661_._3_._peg_._314, 1051661_._3_._peg_._1798, 1051661_._3_._peg_._2604, 1051661_._3_._peg_._1530, 1051661_._3_._peg_._798, 1051661_._3_._peg_._1796